Fluorobenzoate degradation - Nocardia farcinica NCTC11134
KEGG pathway nfr00364
Organism: Nocardia farcinica NCTC11134 (Prokaryotes > Bacteria > Actinomycetota > Nocardia)
Projected from a reference pathway through KEGG orthologs, so not all of it need apply to this organism.
Only part of this genome's gene assignments is listed here.
Class: Metabolism > Xenobiotics biodegradation and metabolism

Reactions
* 2-Bromomaleylacetate => 2-Maleylacetate. 2-Bromomaleylacetate + NADH + H+ <=> 2-Maleylacetate + NAD+ + Bromide (R07781, EC 1.3.1.32). Catalysed by maleylacetate reductase: tfdF (ERS450000_05551).
* 3-Fluorocatechol => 2-Fluoro-cis,cis-muconate. 3-Fluorocatechol + Oxygen <=> 2-Fluoro-cis,cis-muconate (R08114, EC 1.13.11.1). Catalysed by catechol 1,2-dioxygenase: clcA (ERS450000_00527).
* 5-Fluoromuconolactone => 2-Maleylacetate. 5-Fluoromuconolactone + H2O <=> 2-Maleylacetate + Hydrofluoric acid (R08120, EC 3.1.1.45). Catalysed by carboxymethylenebutenolidase: clcD (ERS450000_01147), ERS450000_04007.
* 4-Fluorocatechol => 3-Fluoro-cis,cis-muconate. 4-Fluorocatechol + Oxygen <=> 3-Fluoro-cis,cis-muconate (R08115, EC 1.13.11.1). Catalysed by catechol 1,2-dioxygenase: clcA.
* 4-Fluoromuconolactone => 2-Maleylacetate. 4-Fluoromuconolactone + H2O <=> 2-Maleylacetate + Hydrofluoric acid (R08121, EC 3.1.1.45). Catalysed by carboxymethylenebutenolidase: clcD, ERS450000_04007.
